Glycerol-3-phosphate dehydrogenase [NAD(+)], cytoplasmic (gene GPD1, UniProt P21695, HMDBP00837, locus 12q12-q13); also called GPD-C, GPDH-C (part 83 of 162)

Organism: Homo sapiens

Pathways
De Novo Triacylglycerol Biosynthesis TG(14:0/20:4(5Z,8Z,11Z,14Z)/22:4(7Z,10Z,13Z,16Z)) (SMP16672); De Novo Triacylglycerol Biosynthesis TG(14:0/20:4(5Z,8Z,11Z,14Z)/22:5(4Z,7Z,10Z,13Z,16Z)) (SMP16673); De Novo Triacylglycerol Biosynthesis TG(14:0/20:4(5Z,8Z,11Z,14Z)/22:5(7Z,10Z,13Z,16Z,19Z)) (SMP16678); De Novo Triacylglycerol Biosynthesis TG(14:0/20:4(5Z,8Z,11Z,14Z)/22:6(4Z,7Z,10Z,13Z,16Z,19Z)) (SMP16679); De Novo Triacylglycerol Biosynthesis TG(14:0/20:4(5Z,8Z,11Z,14Z)/24:0) (SMP16659); De Novo Triacylglycerol Biosynthesis TG(14:0/20:4(5Z,8Z,11Z,14Z)/24:1(15Z)) (SMP16667); De Novo Triacylglycerol Biosynthesis TG(14:0/20:4(8Z,11Z,14Z,17Z)/14:0) (SMP16815); De Novo Triacylglycerol Biosynthesis TG(14:0/20:4(8Z,11Z,14Z,17Z)/14:1(9Z)) (SMP16822); De Novo Triacylglycerol Biosynthesis TG(14:0/20:4(8Z,11Z,14Z,17Z)/15:0) (SMP16816); De Novo Triacylglycerol Biosynthesis TG(14:0/20:4(8Z,11Z,14Z,17Z)/16:0) (SMP16817); De Novo Triacylglycerol Biosynthesis TG(14:0/20:4(8Z,11Z,14Z,17Z)/16:1(9Z)) (SMP16823); De Novo Triacylglycerol Biosynthesis TG(14:0/20:4(8Z,11Z,14Z,17Z)/18:0) (SMP16818); De Novo Triacylglycerol Biosynthesis TG(14:0/20:4(8Z,11Z,14Z,17Z)/18:1(11Z)) (SMP16824); De Novo Triacylglycerol Biosynthesis TG(14:0/20:4(8Z,11Z,14Z,17Z)/18:1(9Z)) (SMP16825); De Novo Triacylglycerol Biosynthesis TG(14:0/20:4(8Z,11Z,14Z,17Z)/18:2(9Z,12Z)) (SMP16830); De Novo Triacylglycerol Biosynthesis TG(14:0/20:4(8Z,11Z,14Z,17Z)/18:3(6Z,9Z,12Z)) (SMP16831); De Novo Triacylglycerol Biosynthesis TG(14:0/20:4(8Z,11Z,14Z,17Z)/18:3(9Z,12Z,15Z)) (SMP16836); De Novo Triacylglycerol Biosynthesis TG(14:0/20:4(8Z,11Z,14Z,17Z)/18:4(6Z,9Z,12Z,15Z)) (SMP16837); De Novo Triacylglycerol Biosynthesis TG(14:0/20:4(8Z,11Z,14Z,17Z)/20:0) (SMP16819); De Novo Triacylglycerol Biosynthesis TG(14:0/20:4(8Z,11Z,14Z,17Z)/20:1(11Z)) (SMP16826); De Novo Triacylglycerol Biosynthesis TG(14:0/20:4(8Z,11Z,14Z,17Z)/20:2(11Z,14Z)) (SMP32501); De Novo Triacylglycerol Biosynthesis TG(14:0/20:4(8Z,11Z,14Z,17Z)/20:3(5Z,8Z,11Z)) (SMP16827); De Novo Triacylglycerol Biosynthesis TG(14:0/20:4(8Z,11Z,14Z,17Z)/20:3(8Z,11Z,14Z)) (SMP32502); De Novo Triacylglycerol Biosynthesis TG(14:0/20:4(8Z,11Z,14Z,17Z)/20:4(5Z,8Z,11Z,14Z)) (SMP16832); De Novo Triacylglycerol Biosynthesis TG(14:0/20:4(8Z,11Z,14Z,17Z)/20:4(8Z,11Z,14Z,17Z)) (SMP16838); De Novo Triacylglycerol Biosynthesis TG(14:0/20:4(8Z,11Z,14Z,17Z)/20:5(5Z,8Z,11Z,14Z,17Z)) (SMP16839); De Novo Triacylglycerol Biosynthesis TG(14:0/20:4(8Z,11Z,14Z,17Z)/22:0) (SMP16820); De Novo Triacylglycerol Biosynthesis TG(14:0/20:4(8Z,11Z,14Z,17Z)/22:1(13Z)) (SMP16828); De Novo Triacylglycerol Biosynthesis TG(14:0/20:4(8Z,11Z,14Z,17Z)/22:2(13Z,16Z)) (SMP16833); De Novo Triacylglycerol Biosynthesis TG(14:0/20:4(8Z,11Z,14Z,17Z)/22:4(7Z,10Z,13Z,16Z)) (SMP16834); De Novo Triacylglycerol Biosynthesis TG(14:0/20:4(8Z,11Z,14Z,17Z)/22:5(4Z,7Z,10Z,13Z,16Z)) (SMP16835); De Novo Triacylglycerol Biosynthesis TG(14:0/20:4(8Z,11Z,14Z,17Z)/22:5(7Z,10Z,13Z,16Z,19Z)) (SMP16840); De Novo Triacylglycerol Biosynthesis TG(14:0/20:4(8Z,11Z,14Z,17Z)/22:6(4Z,7Z,10Z,13Z,16Z,19Z)) (SMP16841); De Novo Triacylglycerol Biosynthesis TG(14:0/20:4(8Z,11Z,14Z,17Z)/24:0) (SMP16821); De Novo Triacylglycerol Biosynthesis TG(14:0/20:4(8Z,11Z,14Z,17Z)/24:1(15Z)) (SMP16829); De Novo Triacylglycerol Biosynthesis TG(14:0/20:5(5Z,8Z,11Z,14Z,17Z)/14:0) (SMP16842); De Novo Triacylglycerol Biosynthesis TG(14:0/20:5(5Z,8Z,11Z,14Z,17Z)/14:1(9Z)) (SMP16849); De Novo Triacylglycerol Biosynthesis TG(14:0/20:5(5Z,8Z,11Z,14Z,17Z)/15:0) (SMP16843); De Novo Triacylglycerol Biosynthesis TG(14:0/20:5(5Z,8Z,11Z,14Z,17Z)/16:0) (SMP16844); De Novo Triacylglycerol Biosynthesis TG(14:0/20:5(5Z,8Z,11Z,14Z,17Z)/16:1(9Z)) (SMP16850); De Novo Triacylglycerol Biosynthesis TG(14:0/20:5(5Z,8Z,11Z,14Z,17Z)/18:0) (SMP16845); De Novo Triacylglycerol Biosynthesis TG(14:0/20:5(5Z,8Z,11Z,14Z,17Z)/18:1(11Z)) (SMP16851); De Novo Triacylglycerol Biosynthesis TG(14:0/20:5(5Z,8Z,11Z,14Z,17Z)/18:1(9Z)) (SMP16852); De Novo Triacylglycerol Biosynthesis TG(14:0/20:5(5Z,8Z,11Z,14Z,17Z)/18:2(9Z,12Z)) (SMP16857); De Novo Triacylglycerol Biosynthesis TG(14:0/20:5(5Z,8Z,11Z,14Z,17Z)/18:3(6Z,9Z,12Z)) (SMP16858); De Novo Triacylglycerol Biosynthesis TG(14:0/20:5(5Z,8Z,11Z,14Z,17Z)/18:3(9Z,12Z,15Z)) (SMP16863); De Novo Triacylglycerol Biosynthesis TG(14:0/20:5(5Z,8Z,11Z,14Z,17Z)/18:4(6Z,9Z,12Z,15Z)) (SMP16864); De Novo Triacylglycerol Biosynthesis TG(14:0/20:5(5Z,8Z,11Z,14Z,17Z)/20:0) (SMP16846); De Novo Triacylglycerol Biosynthesis TG(14:0/20:5(5Z,8Z,11Z,14Z,17Z)/20:1(11Z)) (SMP16853); De Novo Triacylglycerol Biosynthesis TG(14:0/20:5(5Z,8Z,11Z,14Z,17Z)/20:2(11Z,14Z)) (SMP32503); De Novo Triacylglycerol Biosynthesis TG(14:0/20:5(5Z,8Z,11Z,14Z,17Z)/20:3(5Z,8Z,11Z)) (SMP16854); De Novo Triacylglycerol Biosynthesis TG(14:0/20:5(5Z,8Z,11Z,14Z,17Z)/20:3(8Z,11Z,14Z)) (SMP32504); De Novo Triacylglycerol Biosynthesis TG(14:0/20:5(5Z,8Z,11Z,14Z,17Z)/20:4(5Z,8Z,11Z,14Z)) (SMP16859); De Novo Triacylglycerol Biosynthesis TG(14:0/20:5(5Z,8Z,11Z,14Z,17Z)/20:4(8Z,11Z,14Z,17Z)) (SMP16865); De Novo Triacylglycerol Biosynthesis TG(14:0/20:5(5Z,8Z,11Z,14Z,17Z)/20:5(5Z,8Z,11Z,14Z,17Z)) (SMP16866); De Novo Triacylglycerol Biosynthesis TG(14:0/20:5(5Z,8Z,11Z,14Z,17Z)/22:0) (SMP16847); De Novo Triacylglycerol Biosynthesis TG(14:0/20:5(5Z,8Z,11Z,14Z,17Z)/22:1(13Z)) (SMP16855); De Novo Triacylglycerol Biosynthesis TG(14:0/20:5(5Z,8Z,11Z,14Z,17Z)/22:2(13Z,16Z)) (SMP16860); De Novo Triacylglycerol Biosynthesis TG(14:0/20:5(5Z,8Z,11Z,14Z,17Z)/22:4(7Z,10Z,13Z,16Z)) (SMP16861); De Novo Triacylglycerol Biosynthesis TG(14:0/20:5(5Z,8Z,11Z,14Z,17Z)/22:5(4Z,7Z,10Z,13Z,16Z)) (SMP16862); De Novo Triacylglycerol Biosynthesis TG(14:0/20:5(5Z,8Z,11Z,14Z,17Z)/22:5(7Z,10Z,13Z,16Z,19Z)) (SMP16867); De Novo Triacylglycerol Biosynthesis TG(14:0/20:5(5Z,8Z,11Z,14Z,17Z)/22:6(4Z,7Z,10Z,13Z,16Z,19Z)) (SMP16868); De Novo Triacylglycerol Biosynthesis TG(14:0/20:5(5Z,8Z,11Z,14Z,17Z)/24:0) (SMP16848); De Novo Triacylglycerol Biosynthesis TG(14:0/20:5(5Z,8Z,11Z,14Z,17Z)/24:1(15Z)) (SMP16856); De Novo Triacylglycerol Biosynthesis TG(14:0/22:0/14:0) (SMP16329); De Novo Triacylglycerol Biosynthesis TG(14:0/22:0/14:1(9Z)) (SMP16336); De Novo Triacylglycerol Biosynthesis TG(14:0/22:0/15:0) (SMP16330); De Novo Triacylglycerol Biosynthesis TG(14:0/22:0/16:0) (SMP16331); De Novo Triacylglycerol Biosynthesis TG(14:0/22:0/16:1(9Z)) (SMP16337); De Novo Triacylglycerol Biosynthesis TG(14:0/22:0/18:0) (SMP16332); De Novo Triacylglycerol Biosynthesis TG(14:0/22:0/18:1(11Z)) (SMP16338); De Novo Triacylglycerol Biosynthesis TG(14:0/22:0/18:1(9Z)) (SMP16339); De Novo Triacylglycerol Biosynthesis TG(14:0/22:0/18:2(9Z,12Z)) (SMP16344); De Novo Triacylglycerol Biosynthesis TG(14:0/22:0/18:3(6Z,9Z,12Z)) (SMP16345); De Novo Triacylglycerol Biosynthesis TG(14:0/22:0/18:3(9Z,12Z,15Z)) (SMP16350); De Novo Triacylglycerol Biosynthesis TG(14:0/22:0/18:4(6Z,9Z,12Z,15Z)) (SMP16351); De Novo Triacylglycerol Biosynthesis TG(14:0/22:0/20:0) (SMP16333); De Novo Triacylglycerol Biosynthesis TG(14:0/22:0/20:1(11Z)) (SMP16340); De Novo Triacylglycerol Biosynthesis TG(14:0/22:0/20:2(11Z,14Z)) (SMP32505); De Novo Triacylglycerol Biosynthesis TG(14:0/22:0/20:3(5Z,8Z,11Z)) (SMP16341); De Novo Triacylglycerol Biosynthesis TG(14:0/22:0/20:3(8Z,11Z,14Z)) (SMP32506); De Novo Triacylglycerol Biosynthesis TG(14:0/22:0/20:4(5Z,8Z,11Z,14Z)) (SMP16346); De Novo Triacylglycerol Biosynthesis TG(14:0/22:0/20:4(8Z,11Z,14Z,17Z)) (SMP16352); De Novo Triacylglycerol Biosynthesis TG(14:0/22:0/20:5(5Z,8Z,11Z,14Z,17Z)) (SMP16353); De Novo Triacylglycerol Biosynthesis TG(14:0/22:0/22:0) (SMP16334); De Novo Triacylglycerol Biosynthesis TG(14:0/22:0/22:1(13Z)) (SMP16342); De Novo Triacylglycerol Biosynthesis TG(14:0/22:0/22:2(13Z,16Z)) (SMP16347); De Novo Triacylglycerol Biosynthesis TG(14:0/22:0/22:4(7Z,10Z,13Z,16Z)) (SMP16348); De Novo Triacylglycerol Biosynthesis TG(14:0/22:0/22:5(4Z,7Z,10Z,13Z,16Z)) (SMP16349); De Novo Triacylglycerol Biosynthesis TG(14:0/22:0/22:5(7Z,10Z,13Z,16Z,19Z)) (SMP16354); De Novo Triacylglycerol Biosynthesis TG(14:0/22:0/22:6(4Z,7Z,10Z,13Z,16Z,19Z)) (SMP16355); De Novo Triacylglycerol Biosynthesis TG(14:0/22:0/24:0) (SMP16335); De Novo Triacylglycerol Biosynthesis TG(14:0/22:0/24:1(15Z)) (SMP16343); De Novo Triacylglycerol Biosynthesis TG(14:0/22:1(13Z)/14:0) (SMP16545); De Novo Triacylglycerol Biosynthesis TG(14:0/22:1(13Z)/14:1(9Z)) (SMP16552); De Novo Triacylglycerol Biosynthesis TG(14:0/22:1(13Z)/15:0) (SMP16546); De Novo Triacylglycerol Biosynthesis TG(14:0/22:1(13Z)/16:0) (SMP16547); De Novo Triacylglycerol Biosynthesis TG(14:0/22:1(13Z)/16:1(9Z)) (SMP16553); De Novo Triacylglycerol Biosynthesis TG(14:0/22:1(13Z)/18:0) (SMP16548); De Novo Triacylglycerol Biosynthesis TG(14:0/22:1(13Z)/18:1(11Z)) (SMP16554); De Novo Triacylglycerol Biosynthesis TG(14:0/22:1(13Z)/18:1(9Z)) (SMP16555); De Novo Triacylglycerol Biosynthesis TG(14:0/22:1(13Z)/18:2(9Z,12Z)) (SMP16560); De Novo Triacylglycerol Biosynthesis TG(14:0/22:1(13Z)/18:3(6Z,9Z,12Z)) (SMP16561); De Novo Triacylglycerol Biosynthesis TG(14:0/22:1(13Z)/18:3(9Z,12Z,15Z)) (SMP16566); De Novo Triacylglycerol Biosynthesis TG(14:0/22:1(13Z)/18:4(6Z,9Z,12Z,15Z)) (SMP16567); De Novo Triacylglycerol Biosynthesis TG(14:0/22:1(13Z)/20:0) (SMP16549); De Novo Triacylglycerol Biosynthesis TG(14:0/22:1(13Z)/20:1(11Z)) (SMP16556); De Novo Triacylglycerol Biosynthesis TG(14:0/22:1(13Z)/20:2(11Z,14Z)) (SMP32507); De Novo Triacylglycerol Biosynthesis TG(14:0/22:1(13Z)/20:3(5Z,8Z,11Z)) (SMP16557); De Novo Triacylglycerol Biosynthesis TG(14:0/22:1(13Z)/20:3(8Z,11Z,14Z)) (SMP32508); De Novo Triacylglycerol Biosynthesis TG(14:0/22:1(13Z)/20:4(5Z,8Z,11Z,14Z)) (SMP16562); De Novo Triacylglycerol Biosynthesis TG(14:0/22:1(13Z)/20:4(8Z,11Z,14Z,17Z)) (SMP16568); De Novo Triacylglycerol Biosynthesis TG(14:0/22:1(13Z)/20:5(5Z,8Z,11Z,14Z,17Z)) (SMP16569); De Novo Triacylglycerol Biosynthesis TG(14:0/22:1(13Z)/22:0) (SMP16550); De Novo Triacylglycerol Biosynthesis TG(14:0/22:1(13Z)/22:1(13Z)) (SMP16558); De Novo Triacylglycerol Biosynthesis TG(14:0/22:1(13Z)/22:2(13Z,16Z)) (SMP16563); De Novo Triacylglycerol Biosynthesis TG(14:0/22:1(13Z)/22:4(7Z,10Z,13Z,16Z)) (SMP16564); De Novo Triacylglycerol Biosynthesis TG(14:0/22:1(13Z)/22:5(4Z,7Z,10Z,13Z,16Z)) (SMP16565); De Novo Triacylglycerol Biosynthesis TG(14:0/22:1(13Z)/22:5(7Z,10Z,13Z,16Z,19Z)) (SMP16570); De Novo Triacylglycerol Biosynthesis TG(14:0/22:1(13Z)/22:6(4Z,7Z,10Z,13Z,16Z,19Z)) (SMP16571); De Novo Triacylglycerol Biosynthesis TG(14:0/22:1(13Z)/24:0) (SMP16551); De Novo Triacylglycerol Biosynthesis TG(14:0/22:1(13Z)/24:1(15Z)) (SMP16559); De Novo Triacylglycerol Biosynthesis TG(14:0/22:2(13Z,16Z)/14:0) (SMP16680); De Novo Triacylglycerol Biosynthesis TG(14:0/22:2(13Z,16Z)/14:1(9Z)) (SMP16687); De Novo Triacylglycerol Biosynthesis TG(14:0/22:2(13Z,16Z)/15:0) (SMP16681); De Novo Triacylglycerol Biosynthesis TG(14:0/22:2(13Z,16Z)/16:0) (SMP16682); De Novo Triacylglycerol Biosynthesis TG(14:0/22:2(13Z,16Z)/16:1(9Z)) (SMP16688); De Novo Triacylglycerol Biosynthesis TG(14:0/22:2(13Z,16Z)/18:0) (SMP16683); De Novo Triacylglycerol Biosynthesis TG(14:0/22:2(13Z,16Z)/18:1(11Z)) (SMP16689); De Novo Triacylglycerol Biosynthesis TG(14:0/22:2(13Z,16Z)/18:1(9Z)) (SMP16690); De Novo Triacylglycerol Biosynthesis TG(14:0/22:2(13Z,16Z)/18:2(9Z,12Z)) (SMP16695); De Novo Triacylglycerol Biosynthesis TG(14:0/22:2(13Z,16Z)/18:3(6Z,9Z,12Z)) (SMP16696); De Novo Triacylglycerol Biosynthesis TG(14:0/22:2(13Z,16Z)/18:3(9Z,12Z,15Z)) (SMP16701); De Novo Triacylglycerol Biosynthesis TG(14:0/22:2(13Z,16Z)/18:4(6Z,9Z,12Z,15Z)) (SMP16702); De Novo Triacylglycerol Biosynthesis TG(14:0/22:2(13Z,16Z)/20:0) (SMP16684); De Novo Triacylglycerol Biosynthesis TG(14:0/22:2(13Z,16Z)/20:1(11Z)) (SMP16691); De Novo Triacylglycerol Biosynthesis TG(14:0/22:2(13Z,16Z)/20:2(11Z,14Z)) (SMP32509); De Novo Triacylglycerol Biosynthesis TG(14:0/22:2(13Z,16Z)/20:3(5Z,8Z,11Z)) (SMP16692); De Novo Triacylglycerol Biosynthesis TG(14:0/22:2(13Z,16Z)/20:3(8Z,11Z,14Z)) (SMP32510); De Novo Triacylglycerol Biosynthesis TG(14:0/22:2(13Z,16Z)/20:4(5Z,8Z,11Z,14Z)) (SMP16697); De Novo Triacylglycerol Biosynthesis TG(14:0/22:2(13Z,16Z)/20:4(8Z,11Z,14Z,17Z)) (SMP16703); De Novo Triacylglycerol Biosynthesis TG(14:0/22:2(13Z,16Z)/20:5(5Z,8Z,11Z,14Z,17Z)) (SMP16704); De Novo Triacylglycerol Biosynthesis TG(14:0/22:2(13Z,16Z)/22:0) (SMP16685); De Novo Triacylglycerol Biosynthesis TG(14:0/22:2(13Z,16Z)/22:1(13Z)) (SMP16693); De Novo Triacylglycerol Biosynthesis TG(14:0/22:2(13Z,16Z)/22:2(13Z,16Z)) (SMP16698); De Novo Triacylglycerol Biosynthesis TG(14:0/22:2(13Z,16Z)/22:4(7Z,10Z,13Z,16Z)) (SMP16699); De Novo Triacylglycerol Biosynthesis TG(14:0/22:2(13Z,16Z)/22:5(4Z,7Z,10Z,13Z,16Z)) (SMP16700); De Novo Triacylglycerol Biosynthesis TG(14:0/22:2(13Z,16Z)/22:5(7Z,10Z,13Z,16Z,19Z)) (SMP16705); De Novo Triacylglycerol Biosynthesis TG(14:0/22:2(13Z,16Z)/22:6(4Z,7Z,10Z,13Z,16Z,19Z)) (SMP16706); De Novo Triacylglycerol Biosynthesis TG(14:0/22:2(13Z,16Z)/24:0) (SMP16686); De Novo Triacylglycerol Biosynthesis TG(14:0/22:2(13Z,16Z)/24:1(15Z)) (SMP16694); De Novo Triacylglycerol Biosynthesis TG(14:0/22:4(7Z,10Z,13Z,16Z)/14:0) (SMP16707); De Novo Triacylglycerol Biosynthesis TG(14:0/22:4(7Z,10Z,13Z,16Z)/14:1(9Z)) (SMP16714); De Novo Triacylglycerol Biosynthesis TG(14:0/22:4(7Z,10Z,13Z,16Z)/15:0) (SMP16708); De Novo Triacylglycerol Biosynthesis TG(14:0/22:4(7Z,10Z,13Z,16Z)/16:0) (SMP16709); De Novo Triacylglycerol Biosynthesis TG(14:0/22:4(7Z,10Z,13Z,16Z)/16:1(9Z)) (SMP16715); De Novo Triacylglycerol Biosynthesis TG(14:0/22:4(7Z,10Z,13Z,16Z)/18:0) (SMP16710); De Novo Triacylglycerol Biosynthesis TG(14:0/22:4(7Z,10Z,13Z,16Z)/18:1(11Z)) (SMP16716); De Novo Triacylglycerol Biosynthesis TG(14:0/22:4(7Z,10Z,13Z,16Z)/18:1(9Z)) (SMP16717); De Novo Triacylglycerol Biosynthesis TG(14:0/22:4(7Z,10Z,13Z,16Z)/18:2(9Z,12Z)) (SMP16722); De Novo Triacylglycerol Biosynthesis TG(14:0/22:4(7Z,10Z,13Z,16Z)/18:3(6Z,9Z,12Z)) (SMP16723); De Novo Triacylglycerol Biosynthesis TG(14:0/22:4(7Z,10Z,13Z,16Z)/18:3(9Z,12Z,15Z)) (SMP16728); De Novo Triacylglycerol Biosynthesis TG(14:0/22:4(7Z,10Z,13Z,16Z)/18:4(6Z,9Z,12Z,15Z)) (SMP16729); De Novo Triacylglycerol Biosynthesis TG(14:0/22:4(7Z,10Z,13Z,16Z)/20:0) (SMP16711); De Novo Triacylglycerol Biosynthesis TG(14:0/22:4(7Z,10Z,13Z,16Z)/20:1(11Z)) (SMP16718); De Novo Triacylglycerol Biosynthesis TG(14:0/22:4(7Z,10Z,13Z,16Z)/20:2(11Z,14Z)) (SMP32511); De Novo Triacylglycerol Biosynthesis TG(14:0/22:4(7Z,10Z,13Z,16Z)/20:3(5Z,8Z,11Z)) (SMP16719); De Novo Triacylglycerol Biosynthesis TG(14:0/22:4(7Z,10Z,13Z,16Z)/20:3(8Z,11Z,14Z)) (SMP32512); De Novo Triacylglycerol Biosynthesis TG(14:0/22:4(7Z,10Z,13Z,16Z)/20:4(5Z,8Z,11Z,14Z)) (SMP16724); De Novo Triacylglycerol Biosynthesis TG(14:0/22:4(7Z,10Z,13Z,16Z)/20:4(8Z,11Z,14Z,17Z)) (SMP16730); De Novo Triacylglycerol Biosynthesis TG(14:0/22:4(7Z,10Z,13Z,16Z)/20:5(5Z,8Z,11Z,14Z,17Z)) (SMP16731); De Novo Triacylglycerol Biosynthesis TG(14:0/22:4(7Z,10Z,13Z,16Z)/22:0) (SMP16712); De Novo Triacylglycerol Biosynthesis TG(14:0/22:4(7Z,10Z,13Z,16Z)/22:1(13Z)) (SMP16720); De Novo Triacylglycerol Biosynthesis TG(14:0/22:4(7Z,10Z,13Z,16Z)/22:2(13Z,16Z)) (SMP16725); De Novo Triacylglycerol Biosynthesis TG(14:0/22:4(7Z,10Z,13Z,16Z)/22:4(7Z,10Z,13Z,16Z)) (SMP16726); De Novo Triacylglycerol Biosynthesis TG(14:0/22:4(7Z,10Z,13Z,16Z)/22:5(4Z,7Z,10Z,13Z,16Z)) (SMP16727); De Novo Triacylglycerol Biosynthesis TG(14:0/22:4(7Z,10Z,13Z,16Z)/22:5(7Z,10Z,13Z,16Z,19Z)) (SMP16732); De Novo Triacylglycerol Biosynthesis TG(14:0/22:4(7Z,10Z,13Z,16Z)/22:6(4Z,7Z,10Z,13Z,16Z,19Z)) (SMP16733); De Novo Triacylglycerol Biosynthesis TG(14:0/22:4(7Z,10Z,13Z,16Z)/24:0) (SMP16713); De Novo Triacylglycerol Biosynthesis TG(14:0/22:4(7Z,10Z,13Z,16Z)/24:1(15Z)) (SMP16721); De Novo Triacylglycerol Biosynthesis TG(14:0/22:5(4Z,7Z,10Z,13Z,16Z)/14:0) (SMP16734); De Novo Triacylglycerol Biosynthesis TG(14:0/22:5(4Z,7Z,10Z,13Z,16Z)/14:1(9Z)) (SMP16741); De Novo Triacylglycerol Biosynthesis TG(14:0/22:5(4Z,7Z,10Z,13Z,16Z)/15:0) (SMP16735); De Novo Triacylglycerol Biosynthesis TG(14:0/22:5(4Z,7Z,10Z,13Z,16Z)/16:0) (SMP16736); De Novo Triacylglycerol Biosynthesis TG(14:0/22:5(4Z,7Z,10Z,13Z,16Z)/16:1(9Z)) (SMP16742); De Novo Triacylglycerol Biosynthesis TG(14:0/22:5(4Z,7Z,10Z,13Z,16Z)/18:0) (SMP16737); De Novo Triacylglycerol Biosynthesis TG(14:0/22:5(4Z,7Z,10Z,13Z,16Z)/18:1(11Z)) (SMP16743); De Novo Triacylglycerol Biosynthesis TG(14:0/22:5(4Z,7Z,10Z,13Z,16Z)/18:1(9Z)) (SMP16744); De Novo Triacylglycerol Biosynthesis TG(14:0/22:5(4Z,7Z,10Z,13Z,16Z)/18:2(9Z,12Z)) (SMP16749); De Novo Triacylglycerol Biosynthesis TG(14:0/22:5(4Z,7Z,10Z,13Z,16Z)/18:3(6Z,9Z,12Z)) (SMP16750); De Novo Triacylglycerol Biosynthesis TG(14:0/22:5(4Z,7Z,10Z,13Z,16Z)/18:3(9Z,12Z,15Z)) (SMP16755); De Novo Triacylglycerol Biosynthesis TG(14:0/22:5(4Z,7Z,10Z,13Z,16Z)/18:4(6Z,9Z,12Z,15Z)) (SMP16756); De Novo Triacylglycerol Biosynthesis TG(14:0/22:5(4Z,7Z,10Z,13Z,16Z)/20:0) (SMP16738); De Novo Triacylglycerol Biosynthesis TG(14:0/22:5(4Z,7Z,10Z,13Z,16Z)/20:1(11Z)) (SMP16745); De Novo Triacylglycerol Biosynthesis TG(14:0/22:5(4Z,7Z,10Z,13Z,16Z)/20:2(11Z,14Z)) (SMP32513); De Novo Triacylglycerol Biosynthesis TG(14:0/22:5(4Z,7Z,10Z,13Z,16Z)/20:3(5Z,8Z,11Z)) (SMP16746); De Novo Triacylglycerol Biosynthesis TG(14:0/22:5(4Z,7Z,10Z,13Z,16Z)/20:3(8Z,11Z,14Z)) (SMP32514); De Novo Triacylglycerol Biosynthesis TG(14:0/22:5(4Z,7Z,10Z,13Z,16Z)/20:4(5Z,8Z,11Z,14Z)) (SMP16751); De Novo Triacylglycerol Biosynthesis TG(14:0/22:5(4Z,7Z,10Z,13Z,16Z)/20:4(8Z,11Z,14Z,17Z)) (SMP16757); De Novo Triacylglycerol Biosynthesis TG(14:0/22:5(4Z,7Z,10Z,13Z,16Z)/20:5(5Z,8Z,11Z,14Z,17Z)) (SMP16758); De Novo Triacylglycerol Biosynthesis TG(14:0/22:5(4Z,7Z,10Z,13Z,16Z)/22:0) (SMP16739); De Novo Triacylglycerol Biosynthesis TG(14:0/22:5(4Z,7Z,10Z,13Z,16Z)/22:1(13Z)) (SMP16747); De Novo Triacylglycerol Biosynthesis TG(14:0/22:5(4Z,7Z,10Z,13Z,16Z)/22:2(13Z,16Z)) (SMP16752); De Novo Triacylglycerol Biosynthesis TG(14:0/22:5(4Z,7Z,10Z,13Z,16Z)/22:4(7Z,10Z,13Z,16Z)) (SMP16753); De Novo Triacylglycerol Biosynthesis TG(14:0/22:5(4Z,7Z,10Z,13Z,16Z)/22:5(4Z,7Z,10Z,13Z,16Z)) (SMP16754); De Novo Triacylglycerol Biosynthesis TG(14:0/22:5(4Z,7Z,10Z,13Z,16Z)/22:5(7Z,10Z,13Z,16Z,19Z)) (SMP16759); De Novo Triacylglycerol Biosynthesis TG(14:0/22:5(4Z,7Z,10Z,13Z,16Z)/22:6(4Z,7Z,10Z,13Z,16Z,19Z)) (SMP16760); De Novo Triacylglycerol Biosynthesis TG(14:0/22:5(4Z,7Z,10Z,13Z,16Z)/24:0) (SMP16740); De Novo Triacylglycerol Biosynthesis TG(14:0/22:5(4Z,7Z,10Z,13Z,16Z)/24:1(15Z)) (SMP16748); De Novo Triacylglycerol Biosynthesis TG(14:0/22:5(7Z,10Z,13Z,16Z,19Z)/14:0) (SMP16869); De Novo Triacylglycerol Biosynthesis TG(14:0/22:5(7Z,10Z,13Z,16Z,19Z)/14:1(9Z)) (SMP16876); De Novo Triacylglycerol Biosynthesis TG(14:0/22:5(7Z,10Z,13Z,16Z,19Z)/15:0) (SMP16870); De Novo Triacylglycerol Biosynthesis TG(14:0/22:5(7Z,10Z,13Z,16Z,19Z)/16:0) (SMP16871); De Novo Triacylglycerol Biosynthesis TG(14:0/22:5(7Z,10Z,13Z,16Z,19Z)/16:1(9Z)) (SMP16877); De Novo Triacylglycerol Biosynthesis TG(14:0/22:5(7Z,10Z,13Z,16Z,19Z)/18:0) (SMP16872); De Novo Triacylglycerol Biosynthesis TG(14:0/22:5(7Z,10Z,13Z,16Z,19Z)/18:1(11Z)) (SMP16878); De Novo Triacylglycerol Biosynthesis TG(14:0/22:5(7Z,10Z,13Z,16Z,19Z)/18:1(9Z)) (SMP16879); De Novo Triacylglycerol Biosynthesis TG(14:0/22:5(7Z,10Z,13Z,16Z,19Z)/18:2(9Z,12Z)) (SMP16884); De Novo Triacylglycerol Biosynthesis TG(14:0/22:5(7Z,10Z,13Z,16Z,19Z)/18:3(6Z,9Z,12Z)) (SMP16885); De Novo Triacylglycerol Biosynthesis TG(14:0/22:5(7Z,10Z,13Z,16Z,19Z)/18:3(9Z,12Z,15Z)) (SMP16890); De Novo Triacylglycerol Biosynthesis TG(14:0/22:5(7Z,10Z,13Z,16Z,19Z)/18:4(6Z,9Z,12Z,15Z)) (SMP16891); De Novo Triacylglycerol Biosynthesis TG(14:0/22:5(7Z,10Z,13Z,16Z,19Z)/20:0) (SMP16873); De Novo Triacylglycerol Biosynthesis TG(14:0/22:5(7Z,10Z,13Z,16Z,19Z)/20:1(11Z)) (SMP16880); De Novo Triacylglycerol Biosynthesis TG(14:0/22:5(7Z,10Z,13Z,16Z,19Z)/20:2(11Z,14Z)) (SMP32515); De Novo Triacylglycerol Biosynthesis TG(14:0/22:5(7Z,10Z,13Z,16Z,19Z)/20:3(5Z,8Z,11Z)) (SMP16881); De Novo Triacylglycerol Biosynthesis TG(14:0/22:5(7Z,10Z,13Z,16Z,19Z)/20:3(8Z,11Z,14Z)) (SMP32516); De Novo Triacylglycerol Biosynthesis TG(14:0/22:5(7Z,10Z,13Z,16Z,19Z)/20:4(5Z,8Z,11Z,14Z)) (SMP16886); De Novo Triacylglycerol Biosynthesis TG(14:0/22:5(7Z,10Z,13Z,16Z,19Z)/20:4(8Z,11Z,14Z,17Z)) (SMP16892); De Novo Triacylglycerol Biosynthesis TG(14:0/22:5(7Z,10Z,13Z,16Z,19Z)/20:5(5Z,8Z,11Z,14Z,17Z)) (SMP16893); De Novo Triacylglycerol Biosynthesis TG(14:0/22:5(7Z,10Z,13Z,16Z,19Z)/22:0) (SMP16874); De Novo Triacylglycerol Biosynthesis TG(14:0/22:5(7Z,10Z,13Z,16Z,19Z)/22:1(13Z)) (SMP16882); De Novo Triacylglycerol Biosynthesis TG(14:0/22:5(7Z,10Z,13Z,16Z,19Z)/22:2(13Z,16Z)) (SMP16887); De Novo Triacylglycerol Biosynthesis TG(14:0/22:5(7Z,10Z,13Z,16Z,19Z)/22:4(7Z,10Z,13Z,16Z)) (SMP16888); De Novo Triacylglycerol Biosynthesis TG(14:0/22:5(7Z,10Z,13Z,16Z,19Z)/22:5(4Z,7Z,10Z,13Z,16Z)) (SMP16889); De Novo Triacylglycerol Biosynthesis TG(14:0/22:5(7Z,10Z,13Z,16Z,19Z)/22:5(7Z,10Z,13Z,16Z,19Z)) (SMP16894); De Novo Triacylglycerol Biosynthesis TG(14:0/22:5(7Z,10Z,13Z,16Z,19Z)/22:6(4Z,7Z,10Z,13Z,16Z,19Z)) (SMP16895); De Novo Triacylglycerol Biosynthesis TG(14:0/22:5(7Z,10Z,13Z,16Z,19Z)/24:0) (SMP16875); De Novo Triacylglycerol Biosynthesis TG(14:0/22:5(7Z,10Z,13Z,16Z,19Z)/24:1(15Z)) (SMP16883); De Novo Triacylglycerol Biosynthesis TG(14:0/22:6(4Z,7Z,10Z,13Z,16Z,19Z)/14:0) (SMP16896); De Novo Triacylglycerol Biosynthesis TG(14:0/22:6(4Z,7Z,10Z,13Z,16Z,19Z)/14:1(9Z)) (SMP16903)